GintestinalisAssemblageBGS_B (maureencarey/paradigm): Glycine and Serine Metabolism
Organism: an organism or community that the file does not name
9 reactions and 6 genes.
The model file names no subsystems; reactions are grouped by the subsystem or pathway that their identifiers have in BiGG, VMH, KEGG or MetaCyc, so a group may be only a fragment of its pathway.

reaction | equation | compartment | EC | gene rule | PMID
DSERDHr: D-serine dehydrogenase | NADP+ + D-Serine => 2-Aminomalonate semialdehyde + H+ + NADPH | cytosol | - | GSB_152941-t26_1-p1 | -
SARCOX: Sarcosine oxidase | H2O + O2 + Sarcosine => Formaldehyde + Glycine + Hydrogen peroxide | cytosol | 1.5.3.1 | GSB_16125-t26_1-p1 | -
GLYAT: Glycine C-acetyltransferase | Acetyl-CoA + Glycine => L-2-Amino-3-oxobutanoate + CoA | cytosol | 2.3.1.37, 2.3.1.29 | GSB_14374-t26_1-p1 | -
GHMT2r: Glycine hydroxymethyltransferase, reversible | L-Serine + 5,6,7,8-Tetrahydrofolate <=> Glycine + H2O + 5,10-Methylenetetrahydrofolate | cytosol | 2.1.2.1 | - | -
PGCD: Phosphoglycerate dehydrogenase | 3-Phospho-D-glycerate + NAD+ => 3-Phosphohydroxypyruvate + H+ + NADH | cytosol | 1.1.1.95 | - | -
PSERT: Phosphoserine transaminase | 3-Phosphohydroxypyruvate + L-Glutamate => 2-Oxoglutarate + O-Phospho-L-serine | cytosol | 2.6.1.52 | - | -
PSP_L: Phosphoserine phosphatase (L-serine) | H2O + O-Phospho-L-serine => Phosphate + L-Serine | cytosol | 3.1.3.3 | - | -
SERD_L: L-serine deaminase | L-Serine => Ammonium + Pyruvate | cytosol | 4.3.1.17, 4.3.1.19, 4.3.1.15 | (GSB_15090-t26_1-p1 and GSB_15090-t26_1-p1) or GSB_12108-t26_1-p1 or GSB_15090-t26_1-p1 or GSB_24662-t26_1-p1 | -
LSERDHr: L-serine dehydrogenase | NADP+ + L-Serine => 2-Aminomalonate semialdehyde + H+ + NADPH | cytosol | 1.1.1.276 | GSB_152941-t26_1-p1 | -

Genes: GSB_152941-t26_1-p1, GSB_15090-t26_1-p1, GSB_12108-t26_1-p1, GSB_24662-t26_1-p1, GSB_14374-t26_1-p1, GSB_16125-t26_1-p1